# Nitrogen cycle - Pseudomonas benzenivorans
KEGG pathway pbez01310
Organism: Pseudomonas benzenivorans (Prokaryotes > Bacteria > other Gammaproteobacteria > Pseudomonas)
Genes are placed on KEGG's reference pathway by orthology. The organism may not use every step.
Only part of this genome's gene assignments is listed here.
Class: Pathway map

Reactions:
  Nitrite => Ammonia. Ammonia + 3 NAD+ + 2 H2O <=> Nitrite + 3 NADH + 3 H+ (R00787, EC 1.7.1.4). Catalysed by nitrite reductase [NAD(P)H] small subunit: nirD (SBP02_11220); nitrite reductase [NAD(P)H] large subunit: nirB (SBP02_11215).

Modules complete in this genome:
  Assimilatory nitrate reduction, nitrate => ammonia (M00531)
